# Nicotinate and nicotinamide metabolism - Mesorhizobium sp. M9A.F.Ca.ET.002.03.1.2
KEGG pathway mesm00760
Organism: Mesorhizobium sp. M9A.F.Ca.ET.002.03.1.2 (Prokaryotes > Bacteria > Alphaproteobacteria > Mesorhizobium)
The steps and any description are KEGG's general ones. This genome's genes are matched to them by orthology.
Class: Metabolism > Metabolism of cofactors and vitamins

NAD biosynthesis, aspartate => quinolinate => NAD (module M00115, complete in this genome):
Step 1: L-Aspartate => Iminoaspartate. L-Aspartate + Oxygen <=> Iminoaspartate + Hydrogen peroxide (R00481, EC 1.4.3.16). Catalysed by L-aspartate oxidase: EJ066_13930.
Step 2: Iminoaspartate => Quinolinate. Quinolinate + 2 H2O + Orthophosphate <=> Iminoaspartate + Glycerone phosphate (R04292, EC 2.5.1.72). Catalysed by quinolinate synthase: nadA (EJ066_13935).
Step 3: Quinolinate => Nicotinate D-ribonucleotide. Nicotinate D-ribonucleotide + Diphosphate + CO2 <=> Quinolinate + 5-Phospho-alpha-D-ribose 1-diphosphate (R03348, EC 2.4.2.19). Catalysed by nicotinate-nucleotide pyrophosphorylase (carboxylating): EJ066_13925.
Step 4: Nicotinate D-ribonucleotide <=> Deamino-NAD+. ATP + Nicotinate D-ribonucleotide <=> Diphosphate + Deamino-NAD+ (R03005, EC 2.7.7.18). Catalysed by nicotinate-nucleotide adenylyltransferase: EJ066_05405.
Step 5: Deamino-NAD+ => NAD+. ATP + Deamino-NAD+ + Ammonia <=> AMP + Diphosphate + NAD+ (R00189, EC 6.3.1.5). Catalysed by NAD+ synthase: EJ066_22445.

Further reactions:
- Maleic acid <=> Fumarate (R01087, EC 5.2.1.1). Catalysed by maleate isomerase: eutA (EJ066_28940).
- Succinate semialdehyde => Succinate. Succinate semialdehyde + NAD+ + H2O <=> Succinate + NADH + H+ (R00713, EC 1.2.1.16). Catalysed by succinate-semialdehyde dehydrogenase / glutarate-semialdehyde dehydrogenase: EJ066_01470, EJ066_12700, EJ066_12910, EJ066_13700, EJ066_25390, EJ066_29640.
- Succinate semialdehyde => Succinate. Succinate semialdehyde + NADP+ + H2O <=> Succinate + NADPH + H+ (R00714, EC 1.2.1.16, 1.2.1.79). Catalysed by succinate-semialdehyde dehydrogenase / glutarate-semialdehyde dehydrogenase: EJ066_01470, EJ066_12700, EJ066_12910, EJ066_13700, EJ066_25390, EJ066_29640.
- 6-Hydroxynicotinate => 6-Oxo-1,4,5,6-tetrahydronicotinate. 6-Hydroxynicotinate + Reduced ferredoxin <=> 6-Oxo-1,4,5,6-tetrahydronicotinate + Oxidized ferredoxin (R03164, EC 1.3.7.1). Catalysed by 6-hydroxynicotinate reductase: EJ066_08415.
- Nicotinate D-ribonucleotide <=> Nicotinate. Nicotinate D-ribonucleotide + Diphosphate + ADP + Orthophosphate <=> Nicotinate + 5-Phospho-alpha-D-ribose 1-diphosphate + ATP + H2O + H+ (R01724, EC 6.3.4.21). Catalysed by nicotinate phosphoribosyltransferase: pncB (EJ066_08355).
- Nicotinate D-ribonucleotide => Nicotinate D-ribonucleoside. Nicotinate D-ribonucleotide + H2O <=> Nicotinate D-ribonucleoside + Orthophosphate (R03346, EC 3.1.3.5). Catalysed by 5'/3'-nucleotidase: surE (EJ066_24835); 5'-nucleotidase / UDP-sugar diphosphatase: EJ066_02145.
- Nicotinate D-ribonucleoside <=> Nicotinate. Nicotinate D-ribonucleoside + Orthophosphate <=> Nicotinate + alpha-D-Ribose 1-phosphate + H+ (R02295, EC 2.4.2.1). Catalysed by purine-nucleoside phosphorylase: EJ066_02440; purine-nucleoside phosphorylase: EJ066_22635.
- Deamino-NAD+ => Nicotinate D-ribonucleotide. Deamino-NAD+ + H2O <=> AMP + Nicotinate D-ribonucleotide (R03004, EC 3.6.1.22, 3.6.1.9). Catalysed by NAD+ diphosphatase: EJ066_10830; nucleoside triphosphate diphosphatase: EJ066_23855.
- Nicotinamide => Nicotinate. Nicotinamide + H2O <=> Nicotinate + Ammonia (R01268, EC 3.5.1.19). Catalysed by nicotinamidase/pyrazinamidase: EJ066_08400.
- NAD+ => Nicotinamide D-ribonucleotide. NAD+ + H2O <=> AMP + Nicotinamide D-ribonucleotide (R00103, EC 3.6.1.22, 3.6.1.9). Catalysed by NAD+ diphosphatase: EJ066_10830; nucleoside triphosphate diphosphatase: EJ066_23855.
- Nicotinamide D-ribonucleotide <=> NAD+. ATP + Nicotinamide D-ribonucleotide <=> Diphosphate + NAD+ (R00137, EC 2.7.7.18). Catalysed by nicotinate-nucleotide adenylyltransferase: EJ066_05405.
- NAD+ => NADP+. ATP + NAD+ <=> ADP + NADP+ (R00104, EC 2.7.1.23). Catalysed by NAD+ kinase: EJ066_24530.
- NAD+ <=> NADP+. NADPH + NAD+ <=> NADP+ + NADH (R00112, EC 1.6.1.1). Catalysed by NAD(P) transhydrogenase: EJ066_20465.
- NAD+ <=> NADP+. NADPH + NAD+ + H+ <=> NADP+ + NADH + H+ (R13176, EC 7.1.1.1). Catalysed by proton-translocating NAD(P)+ transhydrogenase subunit alpha: EJ066_09800, EJ066_09805; proton-translocating NAD(P)+ transhydrogenase subunit beta: EJ066_09810.
- Nicotinamide D-ribonucleotide => Nicotinate D-ribonucleotide. Nicotinamide D-ribonucleotide + H2O <=> Nicotinate D-ribonucleotide + Ammonia (R02322, EC 3.5.1.42). Catalysed by nicotinamide-nucleotide amidase: EJ066_23905.
- Nicotinamide D-ribonucleotide => Nicotinamide-beta-riboside. Nicotinamide D-ribonucleotide + H2O <=> Nicotinamide-beta-riboside + Orthophosphate (R02323, EC 3.1.3.5). Catalysed by 5'/3'-nucleotidase: surE; 5'-nucleotidase / UDP-sugar diphosphatase: EJ066_02145.
- Nicotinamide-beta-riboside <=> Nicotinamide. Nicotinamide-beta-riboside + Orthophosphate <=> Nicotinamide + alpha-D-Ribose 1-phosphate (R02294, EC 2.4.2.1). Catalysed by purine-nucleoside phosphorylase: EJ066_02440; purine-nucleoside phosphorylase: EJ066_22635.

Modules complete in this genome:
- NAD biosynthesis, aspartate => quinolinate => NAD (M00115)
